Organism: Saccharomyces cerevisiae S288C
Source: YMDB

Proteins
Probable 1-acyl-sn-glycerol-3-phosphate acyltransferase (SLC1, YDL052C, P33333); Glycerol-3-phosphate O-acyltransferase 1 (GPT1, YBL011W, P32784); Glycerol-3-phosphate O-acyltransferase 2 (GPT2, YKR067W, P36148); Lysophospholipid acyltransferase (ALE1, YOR175C, Q08548); CDP-diacylglycerol--glycerol-3-phosphate 3-phosphatidyltransferase (PGS1, YCL004W, P25578); Phosphatidate cytidylyltransferase (CDS1, YBR029C, P38221); Cardiolipin synthase (CRD1, YDL142C, Q07560); Lipase 5 (TGL5, YOR081C, Q12043); Lipase 4 (TGL4, YKR089C, P36165); Phosphatidylglycerophosphatase GEP4, mitochondrial (GEP4, YHR100C, P38812); Taz1p (N1NWI7); Cld1p (N1P9W4); Mitochondrial distribution and morphology protein 35 (MDM35, YKL053C-A, O60200); Mitochondrial distribution and morphology protein 10 (MDM10, YAL010C, P18409); Maintenance of mitochondrial morphology protein 1 (MMM1, YLL006W, P41800); Mitochondrial distribution and morphology protein 34 (MDM34, YGL219C, P53083); Phosphatidate cytidylyltransferase, mitochondrial (TAM41, YGR046W, P53230); Protein UPS1, mitochondrial (UPS1, YLR193C, Q05776); Lysophosphatidic acid:oleoyl-CoA acyltransferase 1 (LOA1, YPR139C, Q06508); Mitochondrial distribution and morphology protein 12 (MDM12, YOL009C, Q92328)

Metabolites
Coenzyme A; Glycerol 3-phosphate; Pyrophosphate; LPA(16:0/0:0); Cytidine triphosphate; Palmityl-CoA; Dihydroxyacetone phosphate; Cytidine monophosphate; NADPH; NADP; hexadec-2-enoyl-CoA; palmitoyl-CoA; hydron; water; phosphate; PA(16:0/16:1(9Z)); CL(12:0/14:0/22:0/22:1(9Z)); 1-MLCL(0:0/12:0/14:0/22:0); 2-MLCL(12:0/14:0/22:0/0:0); CDP-DG(12:0/14:0); CDP-DG(22:0/22:1(9Z)); PA(12:0/14:0); PGP(16:0/16:0); PG(16:0/16:0); Glycerone phosphate

Reactions of these enzymes among the pathway's metabolites
1. PA(12:0/14:0) + Hydrogen Ion + Cytidine triphosphate => Pyrophosphate + CDP-DG(12:0/14:0); enzyme: Phosphatidate cytidylyltransferase (CDS1), Phosphatidate cytidylyltransferase, mitochondrial (TAM41)
2. CDP-DG(12:0/14:0) + Glycerol 3-phosphate => PGP(16:0/16:0) + Hydrogen Ion + Cytidine monophosphate; enzyme: CDP-diacylglycerol--glycerol-3-phosphate 3-phosphatidyltransferase (PGS1)
3. PGP(16:0/16:0) + water => phosphate + PG(16:0/16:0); enzyme: Phosphatidylglycerophosphatase GEP4, mitochondrial (GEP4)
4. PG(16:0/16:0) + CDP-DG(22:0/22:1(9Z)) => Cytidine monophosphate + Hydrogen Ion + CL(12:0/14:0/22:0/22:1(9Z)); enzyme: Cardiolipin synthase (CRD1)
5. CL(12:0/14:0/22:0/22:1(9Z)) => 1-MLCL(0:0/12:0/14:0/22:0); enzyme: Cld1p (N1P9W4)
6. 2-MLCL(12:0/14:0/22:0/0:0) => CL(12:0/14:0/22:0/22:1(9Z)); enzyme: Taz1p (N1NWI7)

Pathway: Cardiolipin Biosynthesis CL(12:0/14:0/22:0/22:1(9Z)) (PW006340)